2702.484 (emmamglass/bacterialvaginosis_interactions): Tyrosine metabolism
Organism: Gardnerella vaginalis
4 reactions and 4 genes.
The model file names no subsystems; reactions are grouped by the subsystem or pathway that their identifiers have in BiGG, VMH, KEGG or MetaCyc, so a group may be only a fragment of its pathway.
The model names genes by KEGG entries, such as gva:HMPREF0424_0254. These are probably homologs, not this organism's own genes.

- 3,4-Dihydroxymandelaldehyde + NADH + H+ <-> 3,4-Dihydroxyphenylethyleneglycol + NAD in the cytosol. 3,4-Dihydroxyphenylglycolaldehyde Reductase (EC 1.1.1.1), encoded by gva:HMPREF0424_0254.
- 3-Fumarylpyruvate + H2O -> Pyruvate + H+ + Fumarate in the cytosol. 3-Fumarylpyruvate Fumarylhydrolase (EC 3.7.1.-, 3.7.1.20, 3.7.1.5), encoded by gur:Gura_3666.
- p-hydroxyphenylpyruvate -> 4-Hydroxy-enol-phenylpyruvate in the cytosol. 3-(4-Hydroxyphenyl)pyruvate keto-enol-isomerase (EC 5.3.2.1), encoded by pmf:P9303_17651.
- O2 + L-Dopa -> 4-(L-Alanin-3-yl)-2-hydroxy-cis,cis-muconate 6-semialdehyde + H+ in the cytosol. 3,4-Dihydroxy-L-Phenylalanine:Oxygen 4,5-Oxidoreductase (Recyclizing) (EC 1.13.11.-, 1.13.11.29), encoded by mtv:RVBD_0781.

Genes: gva:HMPREF0424_0254, gur:Gura_3666, pmf:P9303_17651, mtv:RVBD_0781